One subsystem of SRR9274596.asm1 (Gibbons-Lab/2021_microbiome_course_data), a genome-scale metabolic model of an organism or community that the file does not name: 9 reactions and 6 genes.
The model file names no subsystems; reactions are grouped by the subsystem or pathway that their identifiers have in BiGG, VMH, KEGG or MetaCyc, so a group may be only a fragment of its pathway.

reaction | equation | compartment | EC | gene rule | PMID
Acetate CoA ligase AMP-forming | Acetate + ATP -> Acetyl adenylate + Diphosphate | cytosol | - | k141_471_4 | -
Acetyl adenylate CoA ligase AMP-forming | Acetyl adenylate + CoA <-> Acetyl-CoA + AMP | cytosol | - | k141_471_4 | -
Alpha-D-Glucose 1-epimerase | D-Glucose <-> Beta-D-Glucose | cytosol | - | k141_429_45 | -
ATP D-glucose 6-phosphotransferase | ATP + Beta-D-Glucose -> ADP + Beta D glucose 6 phosphate + H+ | cytosol | - | k141_283_7 | -
Gluconokinase | ATP + D-Gluconate -> 6-Phospho-D-gluconate + ADP + H+ | cytosol | - | - | -
Aldose 1-epimerase | Alpha D-glucose <-> D-Glucose | cytosol | 5.1.3.3 | k141_360_50 | -
Hexokinase (D-glucose:ATP) | ATP + D-Glucose -> ADP + D-Glucose 6-phosphate + H+ | cytosol | - | k141_283_7 | -
NAD synthase (nh3) | ATP + Deamino-NAD+ + Ammonium -> AMP + NAD+ + Diphosphate + H+ | cytosol | - | k141_360_89 | -
Phosphoglycolate phosphatase | 2-Phosphoglycolate + H2O -> Glycolate + Phosphate | cytosol | - | k141_76_4 | -

Genes: k141_471_4, k141_283_7, k141_429_45, k141_360_50, k141_360_89, k141_76_4

Subsystem: Carbohydrate Metabolism